Fructose and mannose metabolism in Enterococcus faecalis RC73
Subsystem of AGORA2 Enterococcus faecalis RC73, a genome-scale metabolic model of Enterococcus faecalis RC73, version 2.01. It holds 10 reactions and 8 genes.

- D-Fructose 1-phosphate <-> Dihydroxyacetone phosphate + D-Glyceraldehyde in the cytosol. D-Fructose 1-Phosphate D-Glyceraldehyde-3-Phosphate-Lyase (EC 4.1.2.13), encoded by UOE_RS12795. Rhea 30854; KEGG R02568; MetaNetX MNXR99460.
- L-Rhamnulose 1-phosphate <-> Dihydroxyacetone phosphate + (S)-lactaldehyde in the cytosol. Rhamnulose-1-phosphate aldolase (EC 4.1.2.19), encoded by UOE_RS08800. MetaNetX MNXR84117.
- ATP + D-Mannose -> ADP + H+ + D-Mannose 6-phosphate in the cytosol. Hexokinase (D-Mannose:ATP) (EC 2.7.1.1, 2.7.1.7), no gene assigned. Rhea 11031; KEGG R01326; MetaNetX MNXR95795.
- D-Mannose 6-phosphate <-> D-Fructose 6-phosphate in the cytosol. Mannose-6-Phosphate Isomerase (EC 5.3.1.8), encoded by UOE_RS18135. KEGG R01819; MetaNetX MNXR101382.
- D-Mannitol 1-phosphate + NAD+ <-> D-Fructose 6-phosphate + H+ + NADH in the cytosol. mannitol-1-phosphate 5-dehydrogenase (EC 1.1.1.17), encoded by UOE_RS08695. MetaNetX MNXR83262.
- NAD+ + D-Sorbitol 6-phosphate <-> D-Fructose 6-phosphate + H+ + NADH in the cytosol. sorbitol-6-phosphate dehydrogenase (EC 1.1.1.140), encoded by UOE_RS06965. MetaNetX MNXR84172.
- D-Mannose 1-phosphate <-> D-Mannose 6-phosphate in the cytosol. Phosphomannomutase (EC 5.4.2.8), encoded by UOE_RS17570. Rhea 11143; KEGG R01818; MetaNetX MNXR101729.
- ATP + D-Fructose -> ADP + D-Fructose 6-phosphate + H+ in the cytosol. Hexokinase (D-Fructose:ATP) (EC 2.7.1.1, 2.7.1.4), no gene assigned. KEGG R00867; MetaNetX MNXR100614.
- L-Rhamnose <-> L-Rhamnulose in the cytosol. L-rhamnose isomerase (EC 5.3.1.14), encoded by UOE_RS08795. MetaNetX MNXR4630.
- ATP + L-Rhamnulose -> ADP + H+ + L-Rhamnulose 1-phosphate in the cytosol. rhamnulokinase (EC 2.7.1.5), encoded by UOE_RS08790. MetaNetX MNXR4631.

Genes: UOE_RS12795, UOE_RS08695, UOE_RS18135, UOE_RS17570, UOE_RS08795, UOE_RS08790, UOE_RS08800, UOE_RS06965